A KEGG organism pathway
Organism: Serratia sp. AS13 (Prokaryotes > Bacteria > Enterobacteria > Serratia)
The steps and any description are KEGG's general ones. This genome's genes are matched to them by orthology.

Reactions:
  trans-3-Chloro-2-propene-1-ol => trans-3-Chloroallyl aldehyde. trans-3-Chloro-2-propene-1-ol + NAD+ <=> trans-3-Chloroallyl aldehyde + NADH + H+ (R05233, EC 1.1.1.1). Catalysed by S-(hydroxymethyl)glutathione dehydrogenase / alcohol dehydrogenase: SerAS13_1527; acetaldehyde dehydrogenase / alcohol dehydrogenase: SerAS13_2736; alcohol dehydrogenase, propanol-preferring: SerAS13_2384.
  cis-3-Chloro-2-propene-1-ol => cis-3-Chloroallyl aldehyde. cis-3-Chloro-2-propene-1-ol + NAD+ <=> cis-3-Chloroallyl aldehyde + NADH + H+ (R05234, EC 1.1.1.1). Catalysed by S-(hydroxymethyl)glutathione dehydrogenase / alcohol dehydrogenase: SerAS13_1527; acetaldehyde dehydrogenase / alcohol dehydrogenase: SerAS13_2736; alcohol dehydrogenase, propanol-preferring: SerAS13_2384.

The pathway described above: Chloroalkane and chloroalkene degradation - Serratia sp. AS13
KEGG pathway sra00625
Class: Metabolism > Xenobiotics biodegradation and metabolism
